Vitamin B6 metabolism in Yersinia kristensenii ATCC 33638
Subsystem of AGORA2 Yersinia kristensenii ATCC 33638, a genome-scale metabolic model of Yersinia kristensenii ATCC 33638, version 2.01. It holds 15 reactions and 21 genes.

1. Erythrose 4-phosphate dehydrogenase (E4PD), EC 1.2.1.72
   D-Erythrose 4-phosphate + H2O + NAD+ <-> 4-Phospho-D-erythronate + 2 H+ + NADH  (cytosol)
   Genes: 527012.3.1274.peg or 527012.3.2237.peg
   MetaNetX MNXR1822

2. Erythronate 4-phosphate (4per) dehydrogenase (PERD), EC 1.1.1.290
   4-Phospho-D-erythronate + NAD+ <-> H+ + NADH + 2-Oxo-3-hydroxy-4-phosphobutanoate  (cytosol)
   Genes: 527012.3.2291_4.peg or 527012.3.2516_4.peg or 527012.3.2517_4.peg or 527012.3.2599_4.peg or 527012.3.2600_4.peg or 527012.3.2969_3.peg or 527012.3.946_4.peg
   MetaNetX MNXR4160

3. O-Phospho-4-hydroxy-L-threonine:2-oxoglutarate aminotransferase (OHPBAT), EC 2.6.1.52
   L-glutamate + 2-Oxo-3-hydroxy-4-phosphobutanoate <-> 2-Oxoglutarate + O-Phospho-4-hydroxy-L-threonine  (cytosol)
   Genes: 527012.3.2381.peg
   MetaNetX MNXR32039

4. 4-Hydroxy-L-threonine synthase (4HTHRS), EC 4.2.3.1
   H2O + O-Phospho-4-hydroxy-L-threonine -> 4-Hydroxy-L-threonine + phosphate  (cytosol)
   Genes: g.2094.peg.3041
   MetaNetX MNXR239

5. Pyridoxine 5-phosphate synthase (PDX5PS), EC 2.6.99.2
   1-deoxy-D-xylulose 5-phosphate + NAD+ + O-Phospho-4-hydroxy-L-threonine -> CO2 + 2 H2O + H+ + NADH + Pyridoxine 5-phosphate + phosphate  (cytosol)
   Genes: 527012.3.peg.1846

6. Pyridoxine 5-Phosphate Oxidase (PDX5PO), EC 1.4.3.5
   O2 + Pyridoxine 5-phosphate -> Hydrogen peroxide + Pyridoxal 5-phosphate  (cytosol)
   Genes: 527012.3.1550.peg
   MetaNetX MNXR4138

7. Pyridoxal 5-Phosphate Phosphatase (PYDXPP), EC 3.1.3.74
   H2O + Pyridoxal 5-phosphate -> phosphate + Pyridoxal  (cytosol)
   Genes: 527012.3.2928_16.peg
   Rhea 20536; KEGG R00173; MetaNetX MNXR103368

8. Pyridoxal Kinase (PYDXK), EC 2.7.1.35
   ATP + Pyridoxal -> ADP + H+ + Pyridoxal 5-phosphate  (cytosol)
   Genes: 527012.3.1553_11.peg
   Rhea 10227; KEGG R00174; MetaNetX MNXR103361

9. pyridoxine 5-phosphate oxidase (anaerboic (PDX5PO2), EC 1.4.3.5
   NAD+ + Pyridoxine 5-phosphate -> H+ + NADH + Pyridoxal 5-phosphate  (cytosol)
   Genes: 527012.3.peg.1550

10. NAD-dependent threonine 4-phosphate dehydrogenase (PHTHRDH), EC 1.1.1.262
   NAD+ + O-Phospho-4-hydroxy-L-threonine <-> 2-Amino-3-oxo-4-phosphonooxybutyrate + H+ + NADH  (cytosol)
   Genes: 527012.3.3750_6.peg
   MetaNetX MNXR85368

11. 4-hydroxythreonine-4-phosphate dehydrogenase (AMOPBHL), EC 1.1.1.262
   2-Amino-3-oxo-4-phosphonooxybutyrate + H+ -> 3-Amino-2-oxopropyl phosphate + CO2  (cytosol)
   Genes: g.2094.peg.3036
   MetaNetX MNXR85587

12. pyridoxine 5-phosphate synthase (PDX5PSYN), EC 2.6.99.2
   3-Amino-2-oxopropyl phosphate + 1-deoxy-D-xylulose 5-phosphate -> 2 H2O + H+ + Pyridoxine 5-phosphate + phosphate  (cytosol)
   Genes: 527012.3.1846.peg
   MetaNetX MNXR8716

13. Pyridoxamine Kinase (PYDAMK), EC 2.7.1.35
   ATP + Pyridoxamine -> ADP + H+ + Pyridoxamine 5-phosphate  (cytosol)
   Genes: ((g.2094.peg.922)) or ((g.2094.peg.3898))
   Rhea 25107; KEGG R02493; MetaNetX MNXR103357

14. Pyridoxamine 5-Phosphate Oxidase (PYAM5POr), EC 1.4.3.5
   H2O + O2 + Pyridoxamine 5-phosphate -> Hydrogen peroxide + Ammonium + Pyridoxal 5-phosphate  (cytosol)
   Genes: 527012.3.peg.1550
   MetaNetX MNXR84084

15. Pyridoxine Kinase (PYDXNK), EC 2.7.1.35
   ATP + Pyridoxine -> ADP + H+ + Pyridoxine 5-phosphate  (cytosol)
   Genes: ((g.2094.peg.922)) or ((g.2094.peg.3898))
   Rhea 25111; KEGG R01909; MetaNetX MNXR103362